# Metabolic pathways - Massilia endophytica (part 5 of 8)
KEGG pathway meny01100
Organism: Massilia endophytica (Prokaryotes > Bacteria > Betaproteobacteria > Massilia)
Projected from a reference pathway through KEGG orthologs, so not all of it need apply to this organism.

Ornithine biosynthesis, glutamate => ornithine (module M00028, partly present):
5) N-Acetylornithine <=> L-Ornithine. N-Acetylornithine + L-Glutamate <=> L-Ornithine + N-Acetyl-L-glutamate (R02282, EC 2.3.1.35). Catalysed by glutamate N-acetyltransferase / amino-acid N-acetyltransferase: argJ.

ADP-LDmanHep biosynthesis, sedoheptulose-7P => ADP-LDmanHep (module M00064, partly present):
1) Sedoheptulose 7-phosphate <=> D-glycero-beta-D-manno-Heptose 7-phosphate (R05645, EC 5.3.1.28). Catalysed by D-sedoheptulose 7-phosphate isomerase: LSQ66_22280, LSQ66_22975.
2) D-glycero-beta-D-manno-Heptose 7-phosphate <=> D-glycero-beta-D-manno-Heptose 1,7-bisphosphate. ATP + D-glycero-beta-D-manno-Heptose 7-phosphate <=> ADP + D-glycero-beta-D-manno-Heptose 1,7-bisphosphate (R05646, EC 2.7.1.167). Catalysed by D-glycero-beta-D-manno-heptose-7-phosphate kinase: rfaE1 (LSQ66_03500).
3) D-glycero-beta-D-manno-Heptose 1,7-bisphosphate <=> D-glycero-beta-D-manno-Heptose 1-phosphate. D-glycero-beta-D-manno-Heptose 1,7-bisphosphate + H2O <=> D-glycero-beta-D-manno-Heptose 1-phosphate + Orthophosphate (R05647, EC 3.1.3.82). Catalysed by D-glycero-D-manno-heptose 1,7-bisphosphate phosphatase: gmhB (LSQ66_17705).
4) D-glycero-beta-D-manno-Heptose 1-phosphate <=> ADP-D-glycero-beta-D-manno-heptose. ATP + D-glycero-beta-D-manno-Heptose 1-phosphate <=> Diphosphate + ADP-D-glycero-beta-D-manno-heptose (R05644, EC 2.7.7.70). Catalysed by D-glycero-beta-D-manno-heptose 1-phosphate adenylyltransferase: LSQ66_01270.
5) ADP-D-glycero-beta-D-manno-heptose <=> ADP-L-glycero-beta-D-manno-heptose. Reaction R05176. No gene is listed for this step.

Tyrosine degradation, tyrosine => homogentisate (module M00044, partly present):
1) L-Tyrosine <=> 3-(4-Hydroxyphenyl)pyruvate. Reaction R00734 (LSQ66_06970, hisC, LSQ66_13775), as in step 3 of module M00025.
2) 3-(4-Hydroxyphenyl)pyruvate <=> Homogentisate. 3-(4-Hydroxyphenyl)pyruvate + Oxygen <=> Homogentisate + CO2 (R02521, EC 1.13.11.27). Catalysed by 4-hydroxyphenylpyruvate dioxygenase: hppD (LSQ66_20380).
3) Homogentisate <=> 4-Maleylacetoacetate. Reaction R02519. No gene is listed for this step.
4) 4-Maleylacetoacetate <=> 4-Fumarylacetoacetate (R03181, EC 5.2.1.2). Catalysed by maleylacetoacetate isomerase: maiA (LSQ66_13485).
5) 4-Fumarylacetoacetate <=> Acetoacetate + Fumarate. Acetoacetate + Fumarate <=> 4-Fumarylacetoacetate + H2O (R01364, EC 3.7.1.2). Catalysed by fumarylacetoacetate (FAA) hydrolase: LSQ66_13490.

Pantothenate biosynthesis, valine/L-aspartate => pantothenate (module M00119, partly present):
1) L-Valine <=> 3-Methyl-2-oxobutanoic acid. Reaction R01214 (LSQ66_05055), as in step 5 of module M00019.
2) 3-Methyl-2-oxobutanoic acid <=> 2-Dehydropantoate. 5,10-Methylenetetrahydrofolate + 3-Methyl-2-oxobutanoic acid + H2O <=> Tetrahydrofolate + 2-Dehydropantoate (R01226, EC 2.1.2.11). Catalysed by 3-methyl-2-oxobutanoate hydroxymethyltransferase: panB (LSQ66_19000).
3) 2-Dehydropantoate <=> (R)-Pantoate. (R)-Pantoate + NADP+ <=> 2-Dehydropantoate + NADPH + H+ (R02472, EC 1.1.1.169). Catalysed by 2-dehydropantoate 2-reductase: LSQ66_05450.
4) New starting compound: L-Aspartate <=> beta-Alanine. Reaction R00489. No gene is listed for this step.
5) (R)-Pantoate + beta-Alanine <=> Pantothenate. ATP + (R)-Pantoate + beta-Alanine <=> AMP + Diphosphate + Pantothenate (R02473, EC 6.3.2.1). Catalysed by pantoate--beta-alanine ligase: panC (LSQ66_12655).

CDP-Tyv biosynthesis, Glc-1P => CDP-Par => CDP-Tyv (module M01029, partly present):
1) D-Glucose 1-phosphate <=> CDP-glucose. CTP + D-Glucose 1-phosphate <=> Diphosphate + CDP-glucose (R00956, EC 2.7.7.33). Catalysed by glucose-1-phosphate cytidylyltransferase: rfbF (LSQ66_23080).
2) CDP-glucose <=> CDP-4-dehydro-6-deoxy-D-glucose. CDP-glucose <=> CDP-4-dehydro-6-deoxy-D-glucose + H2O (R02426, EC 4.2.1.45). Catalysed by CDP-glucose 4,6-dehydratase: rfbG (LSQ66_23075).
3) CDP-4-dehydro-6-deoxy-D-glucose <=> CDP-4-dehydro-3,6-dideoxy-D-glucose. CDP-4-dehydro-3,6-dideoxy-D-glucose + NAD+ + H2O <=> CDP-4-dehydro-6-deoxy-D-glucose + NADH + H+ (R03391, EC 1.17.1.1). Catalysed by CDP-4-dehydro-6-deoxyglucose reductase, E3: LSQ66_02955; CDP-4-dehydro-6-deoxyglucose reductase, E1: rfbH (LSQ66_23070). Alternatively: CDP-4-dehydro-3,6-dideoxy-D-glucose + NADP+ + H2O <=> CDP-4-dehydro-6-deoxy-D-glucose + NADPH + H+ (R03392, EC 1.17.1.1). Catalysed by CDP-4-dehydro-6-deoxyglucose reductase, E3: LSQ66_02955; CDP-4-dehydro-6-deoxyglucose reductase, E1: rfbH.
4) CDP-4-dehydro-3,6-dideoxy-D-glucose <=> CDP-3,6-dideoxy-D-glucose. Reaction R04265. No gene is listed for this step.
5) CDP-3,6-dideoxy-D-glucose <=> CDP-3,6-dideoxy-D-mannose. Reaction R04266. No gene is listed for this step.

Methionine degradation (module M00035, partly present):
1) L-Methionine <=> S-Adenosyl-L-methionine. Orthophosphate + Diphosphate + S-Adenosyl-L-methionine <=> ATP + L-Methionine + H2O (R00177, EC 2.5.1.6). Catalysed by S-adenosylmethionine synthetase: metK (LSQ66_20440).
2) S-Adenosyl-L-methionine <=> S-Adenosyl-L-homocysteine. Reaction R04858. No gene is listed for this step.
3) S-Adenosyl-L-homocysteine <=> L-Homocysteine. S-Adenosyl-L-homocysteine + H2O <=> Adenosine + L-Homocysteine (R00192, EC 3.13.2.1). Catalysed by adenosylhomocysteinase: ahcY (LSQ66_20430).
4) L-Serine + L-Homocysteine <=> L-Cystathionine. L-Serine + L-Homocysteine <=> L-Cystathionine + H2O (R01290, EC 4.2.1.22). Catalysed by cystathionine beta-synthase: LSQ66_17155.

C1-unit interconversion, prokaryotes (module M00140, partly present):
1) Tetrahydrofolate <=> 5,10-Methylenetetrahydrofolate. Reaction R00945 (LSQ66_04765), as in step 1 of module M00346.
2) 5,10-Methylenetetrahydrofolate <=> 5,10-Methenyltetrahydrofolate. 5,10-Methylenetetrahydrofolate + NADP+ <=> 5,10-Methenyltetrahydrofolate + NADPH (R01220, EC 1.5.1.5). Catalysed by methylenetetrahydrofolate dehydrogenase (NADP+) / methenyltetrahydrofolate cyclohydrolase: folD (LSQ66_16290).
3) 5,10-Methenyltetrahydrofolate <=> 10-Formyltetrahydrofolate. 5,10-Methenyltetrahydrofolate + H2O <=> 10-Formyltetrahydrofolate + H+ (R01655, EC 3.5.4.9). Catalysed by methylenetetrahydrofolate dehydrogenase (NADP+) / methenyltetrahydrofolate cyclohydrolase: folD.
4) 10-Formyltetrahydrofolate <=> Tetrahydrofolate. Reaction R00943. No gene is listed for this step.

Assimilatory sulfate reduction, sulfate => H2S (module M00176, partly present):
1) Sulfate <=> Adenylyl sulfate. ATP + Sulfate <=> Diphosphate + Adenylyl sulfate (R00529, EC 2.7.7.4). Catalysed by sulfate adenylyltransferase subunit 1: LSQ66_04250; sulfate adenylyltransferase subunit 2: cysD (LSQ66_04255).
2) Adenylyl sulfate <=> 3'-Phosphoadenylyl sulfate. Reaction R00509. No gene is listed for this step.
3) 3'-Phosphoadenylyl sulfate <=> Sulfite. Thioredoxin + 3'-Phosphoadenylyl sulfate <=> Thioredoxin disulfide + Sulfite + Adenosine 3',5'-bisphosphate (R02021, EC 1.8.4.8). Catalysed by phosphoadenosine phosphosulfate reductase: LSQ66_04260.
4) Sulfite <=> Hydrogen sulfide. Hydrogen sulfide + 3 NADP+ + 3 H2O <=> Sulfite + 3 NADPH + 3 H+ (R00858, EC 1.8.1.2). Catalysed by sulfite reductase (NADPH) flavoprotein alpha-component: LSQ66_14725; sulfite reductase (NADPH) hemoprotein beta-component: LSQ66_04270.

Isoleucine biosynthesis, pyruvate => 2-oxobutanoate (module M00535, partly present):
1) Pyruvate <=> (R)-2-Methylmalate. Reaction R07399. No gene is listed for this step.
2) (R)-2-Methylmalate <=> 2-Methylmaleate. (R)-2-Methylmalate <=> 2-Methylmaleate + H2O (R03896, EC 4.2.1.35). Catalysed by 3-isopropylmalate/(R)-2-methylmalate dehydratase large subunit: leuC; 3-isopropylmalate/(R)-2-methylmalate dehydratase small subunit: leuD.
3) 2-Methylmaleate <=> D-erythro-3-Methylmalate. 2-Methylmaleate + H2O <=> D-erythro-3-Methylmalate (R03898, EC 4.2.1.35). Catalysed by 3-isopropylmalate/(R)-2-methylmalate dehydratase large subunit: leuC; 3-isopropylmalate/(R)-2-methylmalate dehydratase small subunit: leuD.
4) D-erythro-3-Methylmalate <=> 2-Oxobutanoate. 2-Oxobutanoate + CO2 + NADH + H+ <=> D-erythro-3-Methylmalate + NAD+ (R00994, EC 1.1.1.85). Catalysed by 3-isopropylmalate dehydrogenase: leuB.

Assimilatory nitrate reduction, nitrate => ammonia (module M00531, partly present):
1) Nitrate <=> Nitrite. Nitrite + Acceptor + H2O <=> Nitrate + Reduced acceptor (R00798, EC 1.7.99.-). Catalysed by assimilatory nitrate reductase catalytic subunit: LSQ66_19035.
2) Nitrite <=> Ammonia. Ammonia + 3 NAD+ + 2 H2O <=> Nitrite + 3 NADH + 3 H+ (R00787, EC 1.7.1.15, 1.7.1.4). Catalysed by nitrite reductase (NADH) large subunit: nirB (LSQ66_19050); nitrite reductase (NADH) small subunit: nirD (LSQ66_19045); nitrite reductase [NAD(P)H] large subunit: LSQ66_19040. Alternatively: Ammonia + 3 NADP+ + 2 H2O <=> Nitrite + 3 NADPH + 3 H+ (R00789, EC 1.7.1.4). Catalysed by nitrite reductase [NAD(P)H] large subunit: LSQ66_19040.

Thiamine salvage pathway, HMP/HET => TMP (module M00899, partly present):
1) 5-(2-Hydroxyethyl)-4-methylthiazole <=> 4-Methyl-5-(2-phosphooxyethyl)thiazole. Reaction R04448. No gene is listed for this step.
2) New starting compound: 4-Amino-5-hydroxymethyl-2-methylpyrimidine <=> 4-Amino-2-methyl-5-(phosphooxymethyl)pyrimidine. ATP + 4-Amino-5-hydroxymethyl-2-methylpyrimidine <=> ADP + 4-Amino-2-methyl-5-(phosphooxymethyl)pyrimidine (R03471, EC 2.7.1.49). Catalysed by hydroxymethylpyrimidine/phosphomethylpyrimidine kinase: LSQ66_01040, LSQ66_17850.
3) 4-Amino-2-methyl-5-(phosphooxymethyl)pyrimidine <=> 4-Amino-5-hydroxymethyl-2-methylpyrimidine diphosphate. Reaction R04509 (LSQ66_01040, LSQ66_17850), as in step 7 of module M00127.
4) 4-Amino-5-hydroxymethyl-2-methylpyrimidine diphosphate + 4-Methyl-5-(2-phosphooxyethyl)thiazole <=> Thiamin monophosphate. 4-Amino-5-hydroxymethyl-2-methylpyrimidine diphosphate + 4-Methyl-5-(2-phosphooxyethyl)thiazole <=> Diphosphate + Thiamin monophosphate (R03223, EC 2.5.1.3). Catalysed by thiamine-phosphate pyrophosphorylase: thiE.

C10-C20 isoprenoid biosynthesis, bacteria (module M00364, partly present):
1) Dimethylallyl diphosphate + Isopentenyl diphosphate <=> Geranyl diphosphate. Dimethylallyl diphosphate + Isopentenyl diphosphate <=> Diphosphate + Geranyl diphosphate (R01658, EC 2.5.1.1). Catalysed by farnesyl diphosphate synthase: LSQ66_01135.
2) Geranyl diphosphate + Isopentenyl diphosphate <=> trans,trans-Farnesyl diphosphate. Geranyl diphosphate + Isopentenyl diphosphate <=> Diphosphate + trans,trans-Farnesyl diphosphate (R02003, EC 2.5.1.10). Catalysed by farnesyl diphosphate synthase: LSQ66_01135.
3) trans,trans-Farnesyl diphosphate + Isopentenyl diphosphate <=> Geranylgeranyl diphosphate. Reaction R02061. No gene is listed for this step.

Polyamine biosynthesis, arginine => agmatine => putrescine => spermidine (module M00133, partly present):
1) L-Arginine <=> Agmatine. L-Arginine <=> Agmatine + CO2 (R00566, EC 4.1.1.19). Catalysed by arginine decarboxylase: LSQ66_08240.
2) Agmatine <=> Putrescine. Reaction R01157. No gene is listed for this step.
3) New starting compound: S-Adenosyl-L-methionine <=> S-Adenosylmethioninamine. Reaction R00178. No gene is listed for this step.
4) S-Adenosylmethioninamine + Putrescine <=> Spermidine. S-Adenosylmethioninamine + Putrescine <=> 5'-Methylthioadenosine + Spermidine (R01920, EC 2.5.1.16). Catalysed by spermidine synthase: LSQ66_05970.

GDP-DDmanHep biosynthesis, sedoheptulose-7P => GDP-DDmanHep (module M01028, partly present):
1) Sedoheptulose 7-phosphate <=> D-glycero-alpha-D-manno-Heptose 7-phosphate (R09769, EC 5.3.1.28). Catalysed by D-sedoheptulose 7-phosphate isomerase: LSQ66_22280, LSQ66_22975.
2) D-glycero-alpha-D-manno-Heptose 7-phosphate <=> D-glycero-alpha-D-manno-Heptose 1,7-bisphosphate. Reaction R09770. No gene is listed for this step.
3) D-glycero-alpha-D-manno-Heptose 1,7-bisphosphate <=> D-glycero-alpha-D-manno-Heptose 1-phosphate. D-glycero-alpha-D-manno-Heptose 1,7-bisphosphate + H2O <=> D-glycero-alpha-D-manno-Heptose 1-phosphate + Orthophosphate (R09771, EC 3.1.3.83). Catalysed by D-glycero-D-manno-heptose 1,7-bisphosphate phosphatase: gmhB.
4) D-glycero-alpha-D-manno-Heptose 1-phosphate <=> GDP-D-glycero-alpha-D-manno-heptose. Reaction R09772. No gene is listed for this step.

Further reactions:
- (25R)-3alpha,7alpha,12alpha-Trihydroxy-5beta-cholestan-26-oyl-CoA <=> (25S)-3alpha,7alpha,12alpha-Trihydroxy-5beta-cholestan-26-oyl-CoA (R08734, EC 5.1.99.4). Catalysed by alpha-methylacyl-CoA racemase: LSQ66_02050.
- (25R)-3alpha,7alpha-Dihydroxy-5beta-cholestanoyl-CoA <=> (25S)-3alpha,7alpha-Dihydroxy-5beta-cholestanoyl-CoA (R08739, EC 5.1.99.4). Catalysed by alpha-methylacyl-CoA racemase: LSQ66_02050.
- 3-Oxopropanoate <=> 3-Hydroxypropanoate. 3-Hydroxypropanoate + NADP+ <=> 3-Oxopropanoate + NADPH + H+ (R09289, EC 1.1.1.-). Catalysed by 3-hydroxy acid dehydrogenase / malonic semialdehyde reductase: LSQ66_04760.
- 3-Hydroxypropionyl-CoA <=> Propenoyl-CoA. 3-Hydroxypropionyl-CoA <=> Propenoyl-CoA + H2O (R03045, EC 4.2.1.17). Catalysed by 3-hydroxyacyl-CoA dehydrogenase / enoyl-CoA hydratase / 3-hydroxybutyryl-CoA epimerase: LSQ66_02045.
- 3-Methylfumaryl-CoA <=> (3S)-Citramalyl-CoA. 3-Methylfumaryl-CoA + H2O <=> (3S)-Citramalyl-CoA (R09282, EC 4.2.1.153). Catalysed by 3-methylfumaryl-CoA hydratase: LSQ66_05930.
- 2-Hydroxymuconate <=> gamma-Oxalocrotonate (R03966, EC 5.3.2.6). Catalysed by 4-oxalocrotonate tautomerase: LSQ66_00750, LSQ66_12195, LSQ66_17630.
- 2-Hydroxy-5-methyl-cis,cis-muconate <=> 2-Oxo-5-methyl-cis-muconate (R05389, EC 5.3.2.6). Catalysed by 4-oxalocrotonate tautomerase: LSQ66_00750, LSQ66_12195, LSQ66_17630.
- 3-Oxo-OPC8-CoA <=> OPC6-CoA. OPC6-CoA + Acetyl-CoA <=> CoA + 3-Oxo-OPC8-CoA (R07891, EC 2.3.1.16). Catalysed by acetyl-CoA acyltransferase: LSQ66_09255, LSQ66_24280.
- 3-Oxo-OPC6-CoA <=> OPC4-CoA. OPC4-CoA + Acetyl-CoA <=> CoA + 3-Oxo-OPC6-CoA (R07895, EC 2.3.1.16). Catalysed by acetyl-CoA acyltransferase: LSQ66_09255, LSQ66_24280.
- 3-Oxo-OPC4-CoA <=> (+)-7-Isojasmonic acid CoA. (+)-7-Isojasmonic acid CoA + Acetyl-CoA <=> CoA + 3-Oxo-OPC4-CoA (R07899, EC 2.3.1.16). Catalysed by acetyl-CoA acyltransferase: LSQ66_09255, LSQ66_24280.
- Acetoacetyl-CoA <=> (R)-3-Hydroxybutanoyl-CoA. (R)-3-Hydroxybutanoyl-CoA + NADP+ <=> Acetoacetyl-CoA + NADPH + H+ (R01977, EC 1.1.1.36). Catalysed by acetoacetyl-CoA reductase: phbB (LSQ66_21200).
- 2-Oxoglutarate <=> L-Glutamate. L-Glutamate + NADP+ + H2O <=> 2-Oxoglutarate + Ammonia + NADPH + H+ (R00248, EC 1.4.1.13, 1.4.1.3). Catalysed by glutamate dehydrogenase (NAD(P)+): LSQ66_06095; glutamate synthase (NADPH) large chain: LSQ66_22570; glutamate synthase (NADPH) small chain: LSQ66_22575.
- D-Erythrose 4-phosphate + Glycerone phosphate <=> Sedoheptulose 1,7-bisphosphate. Sedoheptulose 1,7-bisphosphate <=> Glycerone phosphate + D-Erythrose 4-phosphate (R01829, EC 4.1.2.13). Catalysed by fructose-bisphosphate aldolase, class II: fba.
- 5'-Methylthioadenosine <=> 5-Methylthio-D-ribose. 5'-Methylthioadenosine + H2O <=> Adenine + 5-Methylthio-D-ribose (R01401, EC 3.2.2.9). Catalysed by adenosylhomocysteine nucleosidase: LSQ66_21795.
- 5'-Methylthioadenosine <=> S-Methyl-5-thio-D-ribose 1-phosphate. 5'-Methylthioadenosine + Orthophosphate <=> Adenine + S-Methyl-5-thio-D-ribose 1-phosphate (R01402, EC 2.4.2.28). Catalysed by purine-nucleoside/S-methyl-5'-thioadenosine phosphorylase / adenosine deaminase: pgeF.
- 4-Methylthio-2-oxobutanoic acid <=> L-Methionine. 4-Methylthio-2-oxobutanoic acid + L-Glutamate <=> L-Methionine + 2-Oxoglutarate (R07396, EC 2.6.1.57). Catalysed by aromatic-amino-acid transaminase: LSQ66_13775.
- Uroporphyrinogen III <=> Precorrin 2. 2 S-Adenosyl-L-methionine + Uroporphyrinogen III <=> 2 S-Adenosyl-L-homocysteine + Precorrin 2 (R03194, EC 2.1.1.107). Catalysed by uroporphyrin-III C-methyltransferase: cobA (LSQ66_04245); uroporphyrinogen III methyltransferase / synthase: LSQ66_05490.
- Sirohydrochlorin <=> Cobalt-sirohydrochlorin. Sirohydrochlorin + Cobalt ion <=> Cobalt-sirohydrochlorin + 2 H+ (R05807, EC 4.99.1.3). Catalysed by sirohydrochlorin cobaltochelatase: LSQ66_04230.
- Cobyrinate <=> Cob(II)yrinate a,c diamide. Cobyrinate + 2 L-Glutamine + 2 ATP + 2 H2O <=> Cob(II)yrinate a,c diamide + 2 L-Glutamate + 2 ADP + 2 Orthophosphate (R05815, EC 6.3.5.11). Catalysed by cobyrinic acid a,c-diamide synthase: LSQ66_04370.
- Geranylgeranyl diphosphate <=> Prephytoene diphosphate. 2 Geranylgeranyl diphosphate <=> Diphosphate + Prephytoene diphosphate (R02065, EC 2.5.1.32). Catalysed by 15-cis-phytoene synthase: hpnD (LSQ66_08625).
- Prephytoene diphosphate <=> 15-cis-Phytoene. Prephytoene diphosphate <=> Diphosphate + 15-cis-Phytoene (R04218, EC 2.5.1.32). Catalysed by 15-cis-phytoene synthase: hpnD.
- trans-Anhydromevalonate 5-phosphate <=> Isopentenyl phosphate. trans-Anhydromevalonate 5-phosphate <=> Isopentenyl phosphate + CO2 (R12895, EC 4.1.1.126). Catalysed by flavin prenyltransferase: LSQ66_22535.
- 5-Oxopentanoate <=> Glutarate. 5-Oxopentanoate + NAD+ + H2O <=> Glutarate + NADH + H+ (R02401, EC 1.2.1.20). Catalysed by succinate-semialdehyde dehydrogenase / glutarate-semialdehyde dehydrogenase: gabD (LSQ66_21585).
- Glutarate <=> Glutaryl-CoA. Glutarate + Succinyl-CoA <=> Glutaryl-CoA + Succinate (R13035, EC 2.8.3.-). Catalysed by glutaryl-CoA transferase: LSQ66_03025.
- Glutaryl-CoA <=> Crotonoyl-CoA. Glutaryl-CoA + Electron-transferring flavoprotein <=> Crotonoyl-CoA + Reduced electron-transferring flavoprotein + CO2 (R02488, EC 1.3.8.6). Catalysed by glutaryl-CoA dehydrogenase: LSQ66_18755.
- L-Lysine <=> D-Lysine (R00460, EC 5.1.1.10). Catalysed by amino-acid racemase: LSQ66_17530.
- Delta1-Piperideine-2-carboxylate <=> L-Pipecolate. L-Pipecolate + NADP+ <=> Delta1-Piperideine-2-carboxylate + NADPH + H+ (R02203, EC 1.5.1.1). Catalysed by 1-piperideine-2-carboxylate/1-pyrroline-2-carboxylate reductase [NAD(P)H]: LSQ66_19835.
- L-2-Aminoadipate <=> 2-Oxoadipate. L-2-Aminoadipate + 2-Oxoglutarate <=> 2-Oxoadipate + L-Glutamate (R01939, EC 2.6.1.39). Catalysed by 2-aminoadipate transaminase: LSQ66_12795.
- Hydrogenobyrinate <=> Hydrogenobyrinate a,c diamide. Hydrogenobyrinate + 2 L-Glutamine + 2 ATP + 2 H2O <=> Hydrogenobyrinate a,c diamide + 2 Orthophosphate + 2 L-Glutamate + 2 ADP (R05224, EC 6.3.5.9). Catalysed by cobyrinic acid a,c-diamide synthase: LSQ66_04370.
- 2-Phosphoglycolate <=> Glycolate. 2-Phosphoglycolate + H2O <=> Glycolate + Orthophosphate (R01334, EC 3.1.3.18). Catalysed by phosphoglycolate phosphatase: LSQ66_00340, LSQ66_15785, LSQ66_19865.
- Glycolate + Oxygen <=> Glyoxylate + Hydrogen peroxide (R00475, EC 1.1.3.15). Catalysed by glycolate dehydrogenase FAD-linked subunit: LSQ66_01180; glycolate dehydrogenase FAD-binding subunit: glcE (LSQ66_01185); glycolate dehydrogenase iron-sulfur subunit: glcF (LSQ66_01190).
- Glyoxylate + L-Glutamate <=> 2-Oxoglutarate + Glycine. Glycine + 2-Oxoglutarate <=> Glyoxylate + L-Glutamate (R00372, EC 2.6.1.-). Catalysed by 2-aminoadipate transaminase: LSQ66_12795.
- Glyoxylate <=> Glycine. L-Alanine + Glyoxylate <=> Pyruvate + Glycine (R00369, EC 2.6.1.-). Catalysed by 2-aminoadipate transaminase: LSQ66_12795.
- Hydroxypyruvate <=> D-Glycerate. D-Glycerate + NADP+ <=> Hydroxypyruvate + NADPH + H+ (R01392, EC 1.1.1.79, 1.1.1.81). Catalysed by glyoxylate/hydroxypyruvate reductase: LSQ66_22320.
- Demethylmenaquinol <=> Menaquinol. Demethylmenaquinol + S-Adenosyl-L-methionine <=> Menaquinol + S-Adenosyl-L-homocysteine (R09736, EC 2.1.1.163). Catalysed by demethylmenaquinone methyltransferase / 2-methoxy-6-polyprenyl-1,4-benzoquinol methylase: ubiE.
- beta-D-Glucuronoside <=> D-Glucuronate. H2O + beta-D-Glucuronoside <=> D-Glucuronate + Alcohol (R01478, EC 3.2.1.31). Catalysed by beta-glucuronidase: LSQ66_19345.
- (GlcA)2 (GlcNAc)1 (S)1 <=> (GlcA)1 (GlcNAc)1 (S)1. G13040 + H2O <=> G09660 + D-Glucuronate (R07818, EC 3.2.1.31). Catalysed by beta-glucuronidase: LSQ66_19345.
- Coproporphyrin III <=> Fe-coproporphyrin III. Fe-coproporphyrin III + 2 H+ <=> Coproporphyrin III + Fe2+ (R11329, EC 4.99.1.9). Catalysed by protoporphyrin/coproporphyrin ferrochelatase: hemH.
- Oxaloacetate <=> L-Aspartate. L-Aspartate + 2-Oxoglutarate <=> Oxaloacetate + L-Glutamate (R00355, EC 2.6.1.1). Catalysed by aspartate aminotransferase: LSQ66_06970.
- Pyruvate <=> L-Alanine. L-Alanine + 2-Oxoglutarate <=> Pyruvate + L-Glutamate (R00258, EC 2.6.1.2). Catalysed by alanine-synthesizing transaminase: LSQ66_14450.
- Anthraniloyl-CoA <=> 2-Methylquinolin-4-ol. Anthraniloyl-CoA + 2 Malonyl-CoA <=> 2-Methylquinolin-4-ol + 3 CO2 + 3 CoA (R12049, EC 2.3.1.-). Catalysed by acyl carrier protein: acpP (LSQ66_12335), LSQ66_21025.
- Indoleglycerol phosphate <=> Indole. Indoleglycerol phosphate <=> Indole + D-Glyceraldehyde 3-phosphate (R02340, EC 4.2.1.20). Catalysed by tryptophan synthase alpha chain: trpA; tryptophan synthase beta chain: trpB.
- Nitrite <=> Nitric oxide. Nitric oxide + H2O + Ferricytochrome c <=> Nitrite + Ferrocytochrome c + H+ (R00783, EC 1.7.2.1). Catalysed by nitrite reductase (NO-forming): nirK (LSQ66_22030).
- Nitrite <=> Nitric oxide. Nitric oxide + H2O + Oxidized azurin <=> Nitrite + Reduced azurin + H+ (R00785, EC 1.7.2.1). Catalysed by nitrite reductase (NO-forming): nirK.
- Nitric oxide <=> Nitrous oxide. 2 Nitric oxide + 2 Ferrocytochrome c + 2 H+ <=> Nitrous oxide + 2 Ferricytochrome c + H2O (R00294, EC 1.7.2.5). Catalysed by nitric oxide reductase subunit B: LSQ66_22000.
- Acetate <=> Acetyl-CoA. ATP + Acetate + CoA <=> AMP + Diphosphate + Acetyl-CoA (R00235, EC 6.2.1.1). Catalysed by acetyl-CoA synthetase: acs (LSQ66_02695).
- 5,10-Methylenetetrahydrofolate <=> 5-Methyltetrahydrofolate. 5-Methyltetrahydrofolate + NAD+ <=> 5,10-Methylenetetrahydrofolate + NADH + H+ (R07168, EC 1.5.1.54). Catalysed by methylenetetrahydrofolate reductase (NADH): metF (LSQ66_20420).
- Thiamin monophosphate <=> Thiamine. Thiamin monophosphate + H2O <=> Thiamine + Orthophosphate (R02135, EC 3.1.3.1, 3.1.3.100). Catalysed by alkaline phosphatase: LSQ66_18060, LSQ66_18065; ribosome biogenesis GTPase / thiamine phosphate phosphatase: rsgA (LSQ66_04550), rsgA (LSQ66_21640).
- 2-trans,6-trans-Farnesal <=> Farnesoic acid. 2-trans,6-trans-Farnesal + NAD+ + H2O <=> Farnesoic acid + NADH + H+ (R08146, EC 1.2.1.3). Catalysed by aldehyde dehydrogenase (NAD+): LSQ66_01920.
- 5-Hydroxyisourate <=> 5-Hydroxy-2-oxo-4-ureido-2,5-dihydro-1H-imidazole-5-carboxylate. 5-Hydroxyisourate + H2O <=> 5-Hydroxy-2-oxo-4-ureido-2,5-dihydro-1H-imidazole-5-carboxylate (R06601, EC 3.5.2.17). Catalysed by 5-hydroxyisourate hydrolase: uraH (LSQ66_01785).
- (S)-Allantoin <=> Allantoate. (S)-Allantoin + H2O <=> Allantoate (R02425, EC 3.5.2.5). Catalysed by allantoinase: puuE (LSQ66_01790).
- L-Threonine <=> 2-Oxobutanoate. L-Threonine <=> 2-Oxobutanoate + Ammonia (R00996, EC 4.3.1.19). Catalysed by threonine dehydratase: LSQ66_12780, ilvA (LSQ66_24155).
- S-Adenosyl-L-homocysteine <=> S-Ribosyl-L-homocysteine. S-Adenosyl-L-homocysteine + H2O <=> S-Ribosyl-L-homocysteine + Adenine (R00194, EC 3.2.2.9). Catalysed by adenosylhomocysteine nucleosidase: LSQ66_21795.
- L-Tryptophan <=> 7-Chloro-L-tryptophan. L-Tryptophan + FADH2 + Cl- + Oxygen + H+ <=> 7-Chloro-L-tryptophan + FAD + 2 H2O (R09570, EC 1.14.19.9). Catalysed by tryptophan 7-halogenase: LSQ66_00155, LSQ66_00170, LSQ66_12075, LSQ66_12085, LSQ66_22590.
- 7,8-Dihydroneopterin 3'-triphosphate <=> 6-Pyruvoyltetrahydropterin. 7,8-Dihydroneopterin 3'-triphosphate <=> 6-Pyruvoyltetrahydropterin + Triphosphate (R04286, EC 4.2.3.12). Catalysed by 6-pyruvoyltetrahydropterin/6-carboxytetrahydropterin synthase: queD.
- Ammonia <=> L-Glutamine. ATP + L-Glutamate + Ammonia <=> ADP + Orthophosphate + L-Glutamine (R00253, EC 6.3.1.2). Catalysed by glutamine synthetase: LSQ66_19020.
- (2R)-3-Sulfolactate <=> 3-Sulfopyruvate. (2R)-3-Sulfolactate + NAD+ <=> 3-Sulfopyruvate + NADH + H+ (R07136, EC 1.1.1.37). Catalysed by malate dehydrogenase: LSQ66_14020.
- Propanoyl-CoA <=> Propenoyl-CoA. Electron-transferring flavoprotein + Propanoyl-CoA <=> Reduced electron-transferring flavoprotein + Propenoyl-CoA (R04432, EC 1.3.8.1). Catalysed by butyryl-CoA dehydrogenase: LSQ66_22495.
- 3-Oxopropanoate <=> Acetyl-CoA. 3-Oxopropanoate + CoA + NAD+ <=> Acetyl-CoA + CO2 + NADH + H+ (R00705, EC 1.2.1.18, 1.2.1.27). Catalysed by malonate-semialdehyde dehydrogenase (acetylating) / methylmalonate-semialdehyde dehydrogenase: LSQ66_01990.
- 3-Oxopropanoate <=> Acetyl-CoA. 3-Oxopropanoate + CoA + NADP+ <=> Acetyl-CoA + CO2 + NADPH + H+ (R00706, EC 1.2.1.18). Catalysed by malonate-semialdehyde dehydrogenase (acetylating) / methylmalonate-semialdehyde dehydrogenase: LSQ66_01990.
- 5-Carboxymethyl-2-hydroxymuconate <=> 5-Carboxy-2-oxohept-3-enedioate (R04379, EC 5.3.3.10). Catalysed by 5-carboxymethyl-2-hydroxymuconate isomerase: LSQ66_18570.
- Acetoacetate <=> (R)-3-Hydroxybutanoate. (R)-3-Hydroxybutanoate + NAD+ <=> Acetoacetate + NADH + H+ (R01361, EC 1.1.1.30). Catalysed by 3-hydroxybutyrate dehydrogenase: LSQ66_10905.
- 1-Dephospho-KDO2-lipid A <=> 1-PEtN-KDO2-lipid A. Phosphatidylethanolamine + 1-Dephospho-KDO2-lipid A <=> Diacylglycerol + 1-PEtN-KDO2-lipid A (R12202, EC 2.7.8.43). Catalysed by lipid A ethanolaminephosphotransferase: LSQ66_04420.
- L-Serine <=> Pyruvate. L-Serine <=> Pyruvate + Ammonia (R00220, EC 4.3.1.17, 4.3.1.19). Catalysed by L-serine dehydratase: LSQ66_08580; threonine dehydratase: LSQ66_12780, ilvA.
- 3-Aminopropanal <=> beta-Alanine. 3-Aminopropanal + NAD+ + H2O <=> beta-Alanine + NADH + H+ (R00904, EC 1.2.1.3). Catalysed by aldehyde dehydrogenase (NAD+): LSQ66_01920.
- 8-Amino-7-(carboxyamino)nonanoate <=> Dethiobiotin. 8-Amino-7-(carboxyamino)nonanoate + ATP <=> Dethiobiotin + ADP + Orthophosphate (R12934, EC 6.3.3.3). Catalysed by dethiobiotin synthetase: bioD.
- L-Histidine <=> Hercynine. L-Histidine + 3 S-Adenosyl-L-methionine + H+ <=> Hercynine + 3 S-Adenosyl-L-homocysteine (R01169, EC 2.1.1.44). Catalysed by L-histidine Nalpha-methyltransferase: egtD (LSQ66_06045).
- 1D-myo-Inositol 3-phosphate <=> myo-Inositol. 1D-myo-Inositol 3-phosphate + H2O <=> myo-Inositol + Orthophosphate (R01187, EC 3.1.3.25). Catalysed by myo-inositol-1(or 4)-monophosphatase: LSQ66_05255.
- N4-Acetylaminobutanal <=> 4-Acetamidobutanoate. N4-Acetylaminobutanal + NAD+ + H2O <=> 4-Acetamidobutanoate + NADH + H+ (R05050, EC 1.2.1.3). Catalysed by aldehyde dehydrogenase (NAD+): LSQ66_01920.
- (S)-Malate <=> Pyruvate + CO2. (S)-Malate + NADP+ <=> Pyruvate + CO2 + NADPH + H+ (R00216, EC 1.1.1.40). Catalysed by malate dehydrogenase (oxaloacetate-decarboxylating)(NADP+): LSQ66_18640.
- 2-Oxo-2,3-dihydrofuran-5-acetate <=> 3-Oxoadipate. 2-Oxo-2,3-dihydrofuran-5-acetate + H2O <=> 3-Oxoadipate (R02991, EC 3.1.1.24). Catalysed by 3-oxoadipate enol-lactonase: LSQ66_19250.
- 1-Acyl-sn-glycerol 3-phosphate <=> Phosphatidate. Phosphatidate + CoA <=> 1-Acyl-sn-glycerol 3-phosphate + Acyl-CoA (R02241, EC 2.3.1.51). Catalysed by 1-acyl-sn-glycerol-3-phosphate acyltransferase: LSQ66_17710, LSQ66_17785.
- (S)-1-Pyrroline-5-carboxylate <=> L-Proline. L-Proline + NAD+ <=> (S)-1-Pyrroline-5-carboxylate + NADH + H+ (R01248, EC 1.5.1.2). Catalysed by pyrroline-5-carboxylate reductase: proC.
- 3-(Methylthio)propanoyl-CoA <=> 3-(Methylthio)acryloyl-CoA. 3-(Methylthio)propanoyl-CoA + Acceptor <=> 3-(Methylthio)acryloyl-CoA + Reduced acceptor (R11130, EC 1.3.99.41). Catalysed by 3-(methylsulfanyl)propanoyl-CoA dehydrogenase: LSQ66_03055, LSQ66_24265.
- dTDP-4-oxo-6-deoxy-D-glucose <=> dTDP-4-amino-4,6-dideoxy-D-galactose. dTDP-4-amino-4,6-dideoxy-D-galactose + 2-Oxoglutarate <=> dTDP-4-oxo-6-deoxy-D-glucose + L-Glutamate (R04438, EC 2.6.1.59). Catalysed by dTDP-4-amino-4,6-dideoxygalactose transaminase: rffA (LSQ66_17090).
- Succinate semialdehyde <=> Succinate. Succinate semialdehyde + NAD+ + H2O <=> Succinate + NADH + H+ (R00713, EC 1.2.1.16). Catalysed by succinate-semialdehyde dehydrogenase / glutarate-semialdehyde dehydrogenase: gabD.
- Succinate semialdehyde <=> Succinate. Succinate semialdehyde + NADP+ + H2O <=> Succinate + NADPH + H+ (R00714, EC 1.2.1.16, 1.2.1.79). Catalysed by succinate-semialdehyde dehydrogenase / glutarate-semialdehyde dehydrogenase: gabD.
- Prephenate <=> L-Arogenate. Oxaloacetate + L-Arogenate <=> L-Aspartate + Prephenate (R01731, EC 2.6.1.57). Catalysed by aromatic-amino-acid transaminase: LSQ66_13775.
- Pectate <=> Digalacturonate. Pectate + H2O <=> Digalacturonate + Pectate (R02360, EC 3.2.1.15). Catalysed by polygalacturonase: LSQ66_17570.
- L-Ornithine <=> D-Ornithine (R00672, EC 5.1.1.10). Catalysed by amino-acid racemase: LSQ66_17530.
- L-Arogenate <=> L-Phenylalanine. L-Arogenate <=> L-Phenylalanine + H2O + CO2 (R00691, EC 4.2.1.51). Catalysed by chorismate mutase / prephenate dehydratase: pheA.
- N-Acetyl-D-glucosamine <=> N-Acetyl-D-glucosamine 6-phosphate. ATP + N-Acetyl-D-glucosamine <=> ADP + N-Acetyl-D-glucosamine 6-phosphate (R01201, EC 2.7.1.59). Catalysed by N-acetylglucosamine kinase: LSQ66_06315.
- D-Glucose 1-phosphate <=> D-Glucose 6-phosphate (R08639, EC 5.4.2.2). Catalysed by phosphoglucomutase: LSQ66_16480; phosphomannomutase / phosphoglucomutase: LSQ66_17745.
- UDP-N-acetyl-alpha-D-glucosamine <=> UDP-N-acetyl-D-mannosamine (R00420, EC 5.1.3.14). Catalysed by UDP-N-acetylglucosamine 2-epimerase (non-hydrolysing): wecB (LSQ66_00845).
- Hexadecanoic acid <=> Palmitoyl-CoA. ATP + Hexadecanoic acid + CoA <=> AMP + Palmitoyl-CoA + Diphosphate (R01280, EC 6.2.1.3). Catalysed by long-chain-fatty-acid---CoA ligase: LSQ66_20035, LSQ66_20040, LSQ66_21450.
- Ubiquinone + NADH + H+ => Ubiquinol + NAD+. Ubiquinone + NADH + H+ + 4 H+ <=> Ubiquinol + NAD+ + 4 H+ (R11945, EC 7.1.1.2). Catalysed by NADH-quinone oxidoreductase subunit A: LSQ66_13240; NADH-quinone oxidoreductase subunit B: LSQ66_01775, LSQ66_13235; NADH-quinone oxidoreductase subunit C: LSQ66_13230; NADH-quinone oxidoreductase subunit D: LSQ66_13225; NADH-quinone oxidoreductase subunit E: nuoE (LSQ66_13220); NADH-quinone oxidoreductase subunit F: nuoF (LSQ66_13215); NADH-quinone oxidoreductase subunit G: nuoG (LSQ66_13210); NADH-quinone oxidoreductase subunit H: nuoH (LSQ66_13205); NADH-quinone oxidoreductase subunit I: nuoI (LSQ66_13200); NADH-quinone oxidoreductase subunit J: LSQ66_13195; NADH-quinone oxidoreductase subunit K: nuoK (LSQ66_13190); NADH-quinone oxidoreductase subunit L: nuoL (LSQ66_13185); NADH-quinone oxidoreductase subunit M: LSQ66_13180; NADH-quinone oxidoreductase subunit N: nuoN (LSQ66_13175).
- D-Ribose 5-phosphate <=> 5-Phospho-alpha-D-ribose 1-diphosphate. ATP + D-Ribose 5-phosphate <=> AMP + 5-Phospho-alpha-D-ribose 1-diphosphate (R01049, EC 2.7.6.1). Catalysed by ribose-phosphate pyrophosphokinase: LSQ66_24015.
- Thiosulfate <=> Sulfate. Thiosulfate + 5 H2O + 8 Ferricytochrome c <=> 2 Sulfate + 8 Ferrocytochrome c + 10 H+ (R10151). Catalysed by L-cysteine S-thiosulfotransferase: soxA (LSQ66_09970), soxA (LSQ66_23180); L-cysteine S-thiosulfotransferase: soxX (LSQ66_09965), soxX (LSQ66_23165); S-sulfosulfanyl-L-cysteine sulfohydrolase: soxB (LSQ66_09960); sulfane dehydrogenase subunit SoxC: soxC (LSQ66_09990); sulfur-oxidizing protein SoxY: soxY (LSQ66_09980), LSQ66_23170; sulfur-oxidizing protein SoxZ: soxZ (LSQ66_09975), soxZ (LSQ66_23175); S-disulfanyl-L-cysteine oxidoreductase SoxD: LSQ66_09985.
